One subsystem of Prevotella ruminicola (ewi-byte/CowmunityModel), a genome-scale metabolic model of an organism or community that the file does not name: 18 reactions and 11 genes.
The model file names no subsystems; reactions are grouped by the subsystem or pathway that their identifiers have in BiGG, VMH, KEGG or MetaCyc, so a group may be only a fragment of its pathway.

reaction | equation | compartment | EC | gene rule | PMID
phosphoenolpyruvate D arabinose 5 phosphate C 1 carboxyvinyltransferase phosphate hydrolysing 2 carboxy 2 oxoethyl forming | H2O + Phosphoenolpyruvate + D-Arabinose5-phosphate -> Phosphate + 3-Deoxy-D-manno-octulosonate8-phosphate | cytosol_0 | 2.5.1.55, 4.1.2.16 | fig|81582.3.peg.2344 | -
3-Deoxy-D-manno-octulosonate-8-phosphate 8-phosphohydrolase | H2O + 3-Deoxy-D-manno-octulosonate8-phosphate -> Phosphate + KDO | cytosol_0 | 3.1.3.45 | fig|81582.3.peg.2058 | -
CTP:3-deoxy-D-manno-octulosonate cytidylyltransferase | CTP + KDO -> PPi + H+ + CMP-KDO | cytosol_0 | 2.7.7.38 | fig|81582.3.peg.1804 or fig|81582.3.peg.640 | -
CMP 3 deoxy D manno oct 2 ulosonate lipid IVA 3 deoxy D manno oct 2 ulosonate transferase | CMP-KDO + Lipid IV(A) -> CMP + H+ + KDO-lipid IV(A) | cytosol_0 | 2.4.99.12 | unknown gene | -
CMP 3 deoxy D manno oct 2 ulosonate KDO lipid IVA 3 deoxy D manno oct 2 ulosonate transferase | CMP-KDO + KDO-lipid IV(A) -> CMP + H+ + kdo2-lipid iva | cytosol_0 | 2.4.99.13 | unknown gene | -
Endotoxin Synthesis (lauroyl transferase) | kdo2-lipid iva + Dodecanoyl-ACP -> Lauroyl-KDO2-lipid IV(A) + ACP | cytosol_0 | 2.3.1.-, 2.3.1.241 | fig|81582.3.peg.21 | -
Endotoxin Synthesis (myristoyl transferase) | Lauroyl-KDO2-lipid IV(A) + Myristoyl-ACP -> kdo2-lipid a + ACP | cytosol_0 | 2.3.1.- | unknown gene | -
D glycero beta D manno heptose 7 phosphate aldose ketose isomerase | Sedoheptulose7-phosphate -> D-Glycero-D-manno-heptose7-phosphate | cytosol_0 | 5.3.1.28 | unknown gene | -
ATP D glycero beta D manno heptose 7 phosphate 1 phosphotransferase | ATP + D-Glycero-D-manno-heptose7-phosphate -> ADP + H+ + D-Glycero-D-manno-heptose1-7-bisphosphate | cytosol_0 | 2.7.1.167 | unknown gene | -
D glycero beta D manno heptose 1 7 bisphosphate 7 phosphohydrolase | H2O + D-Glycero-D-manno-heptose1-7-bisphosphate -> Phosphate + D-Glycero-D-manno-heptose1-phosphate | cytosol_0 | 3.1.3.82 | unknown gene | -
ATP D glycero beta D manno heptose 1 phosphate adenylyltransferase | ATP + D-Glycero-D-manno-heptose1-phosphate -> PPi + ADP-D-glycero-D-manno-heptose | cytosol_0 | 2.7.7.70 | unknown gene | -
ADP-D-glycero-D-manno-heptose 6-epimerase | ADP-D-glycero-D-manno-heptose -> ADP-L-glycero-D-manno-heptose | cytosol_0 | 5.1.3.20 | unknown gene | -
3 Hydroxytetradecanoly acyl carrier protein UDP N acetyl glucosamine 3 O 3 hydroxytetradecanoyltransferase | UDP-N-acetylglucosamine + H+ + HMA -> UDP-3-O-(beta-hydroxymyristoyl)-N-acetylglucosamine + ACP | cytosol_0 | 2.3.1.129 | fig|81582.3.peg.920 or fig|81582.3.peg.1683 | -
UDP 3 O 3R 3 hydroxymyristoyl N acetylglucosamine amidohydrolase | H2O + UDP-3-O-(beta-hydroxymyristoyl)-N-acetylglucosamine -> Acetate + UDP-3-O-(beta-hydroxymyristoyl)-D-glucosamine | cytosol_0 | 3.5.1.108 | unknown gene | -
3R 3 hydroxymyristoyl acyl carrier protein UDP 3 O 3R 3 hydroxymyristoyl alpha D glucosamine N acetyltransferase | UDP-3-O-(beta-hydroxymyristoyl)-D-glucosamine + HMA -> UDP-2,3-bis(3-hydroxytetradecanoyl)glucosamine + ACP | cytosol_0 | 2.3.1.191 | fig|81582.3.peg.1685 | -
UDP 2 3 bis3R 3 hydroxymyristoyl alpha D glucosamine 2 3 bis3R 3 hydroxymyristoyl beta D glucosaminyl 1 phosphate phosphohydrolase | H2O + UDP-2,3-bis(3-hydroxytetradecanoyl)glucosamine -> 2 H+ + UMP + Lipid X | cytosol_0 | 3.6.1.54 | fig|81582.3.peg.519 | -
UDP 2 3 bis3 hydroxytetradecanoylglucosamine 2 3 bis 3 hydroxytetradecanoyl alpha D glucosaminyl 1 phosphate 2 3 bis3 hydroxytetradecanoyl glucosaminyltransferase | UDP-2,3-bis(3-hydroxytetradecanoyl)glucosamine + Lipid X <-> UDP + Lipid A disaccharide | cytosol_0 | 2.4.1.182 | fig|81582.3.peg.588 | -
ATP 2 3 2 3 tetrakis3 hydroxytetradecanoyl D glucosaminyl beta D 1 6 glucosaminyl alpha phosphate 4 O phosphotransferase | ATP + Lipid A disaccharide <-> ADP + H+ + Lipid IV(A) | cytosol_0 | 2.7.1.130 | fig|81582.3.peg.2395 | -

Subsystem: Lipopolysaccharide biosynthesis